AGORA2 Enterococcus faecalis Merz96: Aminosugar metabolism
Organism: Enterococcus faecalis Merz96
16 reactions and 20 genes.

reaction | equation | compartment | EC | gene rule | PMID
ACGAMK: N-Acetylglucosamine Kinase | N-acetyl-D-glucosamine + ATP => N-acetyl-D-glucosamine 6-phosphate(2-) + ADP + H+ | cytosol | 2.7.1.59 | - | -
ACGAMPM: Phosphoacetylglucosamine Mutase | N-acetyl-D-glucosamine 6-phosphate(2-) <=> N-Acetyl-D-glucosamine 1-phosphate | cytosol | 5.4.2.3 | EFGG_RS12290 or WP_002356179.1 | -
UAGDP: UDP-N-Acetylglucosamine Diphosphorylase | N-Acetyl-D-glucosamine 1-phosphate + H+ + UTP => Diphosphate + UDP-N-acetyl-alpha-D-glucosamine(2-) | cytosol | 2.7.7.23 | 565645.4.1158_5_4.peg | -
UAG2E: UDP-N-acetylglucosamine 2-epimerase | UDP-N-acetyl-alpha-D-glucosamine(2-) <=> UDP-N-acetyl-D-mannosamine | cytosol | 5.1.3.14 | WP_002390715.1 or EFGG_RS10370 | -
UACMAMAT: beta-1,4-N-acetylmannosaminyltransferase | UDP-N-acetyl-D-mannosamine + Undecaprenyl diphospho N-acetyl-glucosamine <=> N-Acetyl-beta-D-mannosaminyl-1,4-N-acetyl-D- glucosaminyldiphosphoundecaprenol + H+ + UDP | cytosol | 2.4.1.187 | - | -
UAG2EMA: UDP-N-acetyl-D-glucosamine 2-epimerase (Hydrolysis) | H2O + UDP-N-acetyl-alpha-D-glucosamine(2-) <=> N-acetyl-D-mannosamine + H+ + UDP | cytosol | 3.2.1.183, 5.1.3.14, 5.1.3.7 | EFGG_RS10370 or WP_002390715.1 | -
ACNAMS: N-acetylneuraminate synthase | N-acetyl-D-mannosamine + H2O + Phosphoenolpyruvate => N-acetylneuraminate + phosphate | cytosol | 2.5.1.56, 4.1.3.19 | WP_002368060.1 | -
AMANK: N-Acetyl-D-Mannosamine Kinase | N-acetyl-D-mannosamine + ATP => N-acetyl-D-mannosamine 6-phosphate(2-) + ADP + H+ | cytosol | 2.7.1.60 | WP_002360061.1 | -
ACNAM9PL: N-Acetylneuraminate 9-Phosphate Pyruvate-Lyase (Pyruvate-Phosphorylating) | N-acetyl-D-mannosamine 6-phosphate(2-) + H2O + Phosphoenolpyruvate => N-Acetylneuraminate 9-phosphate + phosphate | cytosol | 2.5.1.57 | WP_002368060.1 | -
AMANAPEr: N-acetylmannosamine 6-phosphate epimerase | N-acetyl-D-mannosamine 6-phosphate(2-) <=> N-acetyl-D-glucosamine 6-phosphate(2-) | cytosol | 5.1.3.9 | WP_002368609.1 | -
AGDC: N-Acetylglucosamine-6-Phosphate Deacetylase | N-acetyl-D-glucosamine 6-phosphate(2-) + H2O => Acetate + D-Glucosamine 6-phosphate | cytosol | 3.5.1.25 | WP_002357814.1 or EFGG_RS19215 | -
G6PDA: Glucosamine-6-Phosphate Deaminase | D-Glucosamine 6-phosphate + H2O => D-Fructose 6-phosphate + Ammonium | cytosol | 3.5.99.6 | EFGG_RS07145 or EFGG_RS07220 or WP_002355352.1 | -
GF6PTA: Glutamine-Fructose-6-Phosphate Transaminase | D-Fructose 6-phosphate + L-glutamine => D-Glucosamine 6-phosphate + L-glutamate | cytosol | 2.6.1.16 | 565645.4.1539.peg | -
UAG4E: UDP-N-Acetylglucosamine 4-Epimerase | UDP-N-acetyl-alpha-D-glucosamine(2-) <=> UDP-N-acetyl-D-galactosamine(2-) | cytosol | 5.1.3.7 | EFGG_RS07805 or EFGG_RS16105 | -
UAGCVT_r: UDP-N-acetylglucosamine 1-carboxyvinyltransferase (EC 2.5.1.7) | Phosphoenolpyruvate + UDP-N-acetyl-alpha-D-glucosamine(2-) <=> phosphate + UDP-N-acetyl-3-O-(1-carboxyvinyl)-D-glucosamine | cytosol | 2.5.1.7 | EFGG_RS19935 or WP_002356562.1 or EFGG_RS14570 or WP_002357969.1 | -
G4E: UDPglucosamine 4-epimerase | UDP-glucosamine <=> UDP-galactosamine | cytosol | - | EFGG_RS07805 or EFGG_RS16105 | -

Genes: EFGG_RS12290, WP_002356179.1, WP_002368060.1, WP_002357814.1, EFGG_RS19215, WP_002368609.1, WP_002360061.1, EFGG_RS07805, EFGG_RS16105, EFGG_RS07145, EFGG_RS07220, WP_002355352.1, 565645.4.1539.peg, WP_002390715.1, EFGG_RS10370, EFGG_RS19935, WP_002356562.1, EFGG_RS14570, WP_002357969.1, 565645.4.1158_5_4.peg